Cell Envelope Biosynthesis in Butyrivibrio hungatei MB2003
Subsystem of EMBL GEMs Butyrivibrio hungatei MB2003, a genome-scale metabolic model of Butyrivibrio hungatei MB2003. It holds 95 reactions and 36 genes.
The model file names no subsystems; reactions are grouped by the subsystem or pathway that their identifiers have in BiGG, VMH, KEGG or MetaCyc, so a group may be only a fragment of its pathway.

1. 3-oxoacyl-[acyl-carrier-protein] reductase (n-C4:0), EC 1.1.1.100
   Acetoacetyl-ACP + H+ + Nicotinamide adenine dinucleotide phosphate - reduced <=> (3R)-3-Hydroxyacyl-[acyl-carrier protein] + Nicotinamide adenine dinucleotide phosphate  (cytosol)
   Genes: WP_071175267.1 or WP_071176889.1 or WP_083385590.1

2. 3-hydroxyacyl-[acyl-carrier-protein] dehydratase (n-C4:0), EC 4.2.1.58
   (3R)-3-Hydroxyacyl-[acyl-carrier protein] => But-2-enoyl-[acyl-carrier protein] + H2O  (cytosol)
   Genes: WP_071174819.1

3. Enoyl-[acyl-carrier-protein] reductase (NADH) (n-C4:0), EC 2.3.1.-
   But-2-enoyl-[acyl-carrier protein] + H+ + Nicotinamide adenine dinucleotide - reduced => Butyryl-ACP (n-C4:0ACP) + Nicotinamide adenine dinucleotide  (cytosol)
   Genes: WP_071174814.1

4. 3-oxoacyl-[acyl-carrier-protein] synthase (n-C6:0), EC 2.3.1.86
   Butyryl-ACP (n-C4:0ACP) + H+ + Malonyl-[acyl-carrier protein] => 3-Oxohexanoyl-[acyl-carrier protein] + Acyl carrier protein + CO2  (cytosol)
   Genes: WP_071174817.1

5. 3-oxoacyl-[acyl-carrier-protein] reductase (n-C6:0), EC 2.3.1.86
   3-Oxohexanoyl-[acyl-carrier protein] + H+ + Nicotinamide adenine dinucleotide phosphate - reduced <=> (R)-3-Hydroxyhexanoyl-[acyl-carrier protein] + Nicotinamide adenine dinucleotide phosphate  (cytosol)
   Genes: WP_071175267.1 or WP_071176889.1 or WP_083385590.1

6. 3-hydroxyacyl-[acyl-carrier-protein] dehydratase (n-C6:0), EC 4.2.1.59
   (R)-3-Hydroxyhexanoyl-[acyl-carrier protein] => H2O + Trans-Hex-2-enoyl-[acyl-carrier protein]  (cytosol)
   Genes: WP_071174819.1

7. Enoyl-[acyl-carrier-protein] reductase (NADH) (n-C6:0), EC 2.3.1.-
   H+ + Nicotinamide adenine dinucleotide - reduced + Trans-Hex-2-enoyl-[acyl-carrier protein] => Hexanoyl-ACP (n-C6:0ACP) + Nicotinamide adenine dinucleotide  (cytosol)
   Genes: WP_071174814.1

8. 3-oxoacyl-[acyl-carrier-protein] synthase (n-C8:0), EC 2.3.1.86
   H+ + Hexanoyl-ACP (n-C6:0ACP) + Malonyl-[acyl-carrier protein] => 3-Oxooctanoyl-[acyl-carrier protein] + Acyl carrier protein + CO2  (cytosol)
   Genes: WP_071174817.1

9. 3-oxoacyl-[acyl-carrier-protein] reductase (n-C8:0), EC 2.3.1.86
   3-Oxooctanoyl-[acyl-carrier protein] + H+ + Nicotinamide adenine dinucleotide phosphate - reduced <=> (R)-3-Hydroxyoctanoyl-[acyl-carrier protein] + Nicotinamide adenine dinucleotide phosphate  (cytosol)
   Genes: WP_071175267.1 or WP_071176889.1 or WP_083385590.1

10. 3-hydroxyacyl-[acyl-carrier-protein] dehydratase (n-C8:0), EC 4.2.1.59
   (R)-3-Hydroxyoctanoyl-[acyl-carrier protein] => H2O + Trans-Oct-2-enoyl-[acyl-carrier protein]  (cytosol)
   Genes: WP_071174819.1

11. Enoyl-[acyl-carrier-protein] reductase (NADH) (n-C8:0), EC 2.3.1.-
   H+ + Nicotinamide adenine dinucleotide - reduced + Trans-Oct-2-enoyl-[acyl-carrier protein] => Nicotinamide adenine dinucleotide + Octanoyl-ACP (n-C8:0ACP)  (cytosol)
   Genes: WP_071174814.1

12. 3-oxoacyl-[acyl-carrier-protein] synthase (n-C10:0), EC 2.3.1.86
   H+ + Malonyl-[acyl-carrier protein] + Octanoyl-ACP (n-C8:0ACP) => 3-Oxodecanoyl-[acyl-carrier protein] + Acyl carrier protein + CO2  (cytosol)
   Genes: WP_071174817.1

13. 3-oxoacyl-[acyl-carrier-protein] reductase (n-C10:0), EC 2.3.1.86
   3-Oxodecanoyl-[acyl-carrier protein] + H+ + Nicotinamide adenine dinucleotide phosphate - reduced <=> (R)-3-Hydroxydecanoyl-[acyl-carrier protein] + Nicotinamide adenine dinucleotide phosphate  (cytosol)
   Genes: WP_071175267.1 or WP_071176889.1 or WP_083385590.1

14. 3-hydroxyacyl-[acyl-carrier-protein] dehydratase (n-C10:0), EC 4.2.1.59
   (R)-3-Hydroxydecanoyl-[acyl-carrier protein] => H2O + Trans-Dec-2-enoyl-[acyl-carrier protein]  (cytosol)
   Genes: WP_071174819.1

15. Enoyl-[acyl-carrier-protein] reductase (NADH) (n-C10:0), EC 2.3.1.-
   H+ + Nicotinamide adenine dinucleotide - reduced + Trans-Dec-2-enoyl-[acyl-carrier protein] => Decanoyl-ACP (n-C10:0ACP) + Nicotinamide adenine dinucleotide  (cytosol)
   Genes: WP_071174814.1

16. 3-oxoacyl-[acyl-carrier-protein] synthase (n-C12:0), EC 2.3.1.86
   Decanoyl-ACP (n-C10:0ACP) + H+ + Malonyl-[acyl-carrier protein] => 3-Oxododecanoyl-[acyl-carrier protein] + Acyl carrier protein + CO2  (cytosol)
   Genes: WP_071174817.1

17. 3-oxoacyl-[acyl-carrier-protein] reductase (n-C12:0), EC 2.3.1.86
   3-Oxododecanoyl-[acyl-carrier protein] + H+ + Nicotinamide adenine dinucleotide phosphate - reduced <=> (R)-3-Hydroxydodecanoyl-[acyl-carrier protein] + Nicotinamide adenine dinucleotide phosphate  (cytosol)
   Genes: WP_071175267.1 or WP_071176889.1 or WP_083385590.1

18. 3-hydroxyacyl-[acyl-carrier-protein] dehydratase (n-C12:0), EC 4.2.1.59
   (R)-3-Hydroxydodecanoyl-[acyl-carrier protein] => H2O + Trans-Dodec-2-enoyl-[acyl-carrier protein]  (cytosol)
   Genes: WP_071174819.1

19. Enoyl-[acyl-carrier-protein] reductase (NADH) (n-C12:0), EC 2.3.1.-
   H+ + Nicotinamide adenine dinucleotide - reduced + Trans-Dodec-2-enoyl-[acyl-carrier protein] => Dodecanoyl-ACP (n-C12:0ACP) + Nicotinamide adenine dinucleotide  (cytosol)
   Genes: WP_071174814.1

20. 3-oxoacyl-[acyl-carrier-protein] synthase (n-C14:0), EC 2.3.1.86
   Dodecanoyl-ACP (n-C12:0ACP) + H+ + Malonyl-[acyl-carrier protein] => 3-Oxotetradecanoyl-[acyl-carrier protein] + Acyl carrier protein + CO2  (cytosol)
   Genes: WP_071174817.1

21. 3-oxoacyl-[acyl-carrier-protein] reductase (n-C14:0), EC 2.3.1.86
   3-Oxotetradecanoyl-[acyl-carrier protein] + H+ + Nicotinamide adenine dinucleotide phosphate - reduced <=> (R)-3-Hydroxytetradecanoyl-[acyl-carrier protein] + Nicotinamide adenine dinucleotide phosphate  (cytosol)
   Genes: WP_071175267.1 or WP_071176889.1 or WP_083385590.1

22. 3-hydroxyacyl-[acyl-carrier-protein] dehydratase (n-C14:0), EC 4.2.1.59
   (R)-3-Hydroxytetradecanoyl-[acyl-carrier protein] => H2O + Trans-Tetradec-2-enoyl-[acyl-carrier protein]  (cytosol)
   Genes: WP_071174819.1

23. Enoyl-[acyl-carrier-protein] reductase (NADH) (n-C14:0), EC 2.3.1.-
   H+ + Nicotinamide adenine dinucleotide - reduced + Trans-Tetradec-2-enoyl-[acyl-carrier protein] => Myristoyl-ACP (n-C14:0ACP) + Nicotinamide adenine dinucleotide  (cytosol)
   Genes: WP_071174814.1

24. 3-oxoacyl-[acyl-carrier-protein] synthase (n-C16:0), EC 2.3.1.86
   H+ + Malonyl-[acyl-carrier protein] + Myristoyl-ACP (n-C14:0ACP) => 3-Oxohexadecanoyl-[acyl-carrier protein] + Acyl carrier protein + CO2  (cytosol)
   Genes: WP_071174817.1

25. 3-oxoacyl-[acyl-carrier-protein] reductase (n-C16:0), EC 2.3.1.86
   3-Oxohexadecanoyl-[acyl-carrier protein] + H+ + Nicotinamide adenine dinucleotide phosphate - reduced <=> R-3-hydroxypalmitoyl-[acyl-carrier protein] + Nicotinamide adenine dinucleotide phosphate  (cytosol)
   Genes: WP_071175267.1 or WP_071176889.1 or WP_083385590.1

26. 3-hydroxyacyl-[acyl-carrier-protein] dehydratase (n-C16:0), EC 4.2.1.59
   R-3-hydroxypalmitoyl-[acyl-carrier protein] => H2O + Trans-Hexadec-2-enoyl-[acyl-carrier protein]  (cytosol)
   Genes: WP_071174819.1

27. Enoyl-[acyl-carrier-protein] reductase (NADH) (n-C16:0), EC 1.3.1.9
   H+ + Nicotinamide adenine dinucleotide - reduced + Trans-Hexadec-2-enoyl-[acyl-carrier protein] => Nicotinamide adenine dinucleotide + Palmitoyl-ACP (n-C16:0ACP)  (cytosol)
   Genes: WP_071174814.1

28. 3-oxoacyl-[acyl-carrier-protein] synthase (n-C18:0), EC 2.3.1.41
   H+ + Malonyl-[acyl-carrier protein] + Palmitoyl-ACP (n-C16:0ACP) => 3-Oxooctadecanoyl-[acyl-carrier protein] + Acyl carrier protein + CO2  (cytosol)
   Genes: WP_071174817.1

29. 3-oxoacyl-[acyl-carrier-protein] reductase (n-C18:0), EC 1.1.1.100
   3-Oxooctadecanoyl-[acyl-carrier protein] + H+ + Nicotinamide adenine dinucleotide phosphate - reduced <=> (R)-3-Hydroxyoctadecanoyl-[acyl-carrier protein] + Nicotinamide adenine dinucleotide phosphate  (cytosol)
   Genes: WP_071175267.1 or WP_071176889.1 or WP_083385590.1

30. 3-hydroxyacyl-[acyl-carrier-protein] dehydratase (n-C18:0), EC 4.2.1.61
   (R)-3-Hydroxyoctadecanoyl-[acyl-carrier protein] => H2O + Trans-octadec-2-enoyl-[acyl-carrier protein]  (cytosol)
   Genes: WP_071174819.1

31. Enoyl-[acyl-carrier-protein] reductase (NADH) (n-C18:0), EC 1.3.1.9
   H+ + Nicotinamide adenine dinucleotide - reduced + Trans-octadec-2-enoyl-[acyl-carrier protein] => Nicotinamide adenine dinucleotide + Octadecanoyl-ACP (n-C18:0ACP)  (cytosol)
   Genes: WP_071174814.1

32. Acyl-[acyl-carrier-protein] synthetase  (n-C18:1)
   Acyl carrier protein + ATP + Octadecenoate (n-C18:1) => AMP + Cis-octadec-11-enoyl-[acyl-carrier protein] (n-C18:1) + Diphosphate  (cytosol)

33. Trans-2-decenoyl-ACP isomerase
   Trans-Dec-2-enoyl-[acyl-carrier protein] <=> Cis-dec-3-enoyl-[acyl-carrier protein] (n-C10:1)  (cytosol)

34. 3-oxoacyl-[acyl-carrier-protein] synthase (n-C12:1), EC 2.3.1.41
   Cis-dec-3-enoyl-[acyl-carrier protein] (n-C10:1) + H+ + Malonyl-[acyl-carrier protein] => 3-oxo-cis-dodec-5-enoyl-[acyl-carrier protein] + Acyl carrier protein + CO2  (cytosol)
   Genes: WP_071174817.1

35. 3-oxoacyl-[acyl-carrier-protein] reductase (n-C12:1), EC 1.1.1.100
   3-oxo-cis-dodec-5-enoyl-[acyl-carrier protein] + H+ + Nicotinamide adenine dinucleotide phosphate - reduced => (R)-3-hydroxy-cis-dodec-5-enoyl-[acyl-carrier protein] + Nicotinamide adenine dinucleotide phosphate  (cytosol)
   Genes: WP_071175267.1 or WP_071176889.1 or WP_083385590.1

36. 3-hydroxyacyl-[acyl-carrier-protein] dehydratase (n-C12:1), EC 4.2.1.61
   (R)-3-hydroxy-cis-dodec-5-enoyl-[acyl-carrier protein] => H2O + Trans-3-cis-5-dodecenoyl-[acyl-carrier protein]  (cytosol)
   Genes: WP_071174819.1

37. Enoyl-[acyl-carrier-protein] reductase (NADH) (n-C12:1), EC 1.3.1.9
   H+ + Nicotinamide adenine dinucleotide - reduced + Trans-3-cis-5-dodecenoyl-[acyl-carrier protein] => Cis-dodec-5-enoyl-[acyl-carrier protein] (n-C12:1) + Nicotinamide adenine dinucleotide  (cytosol)
   Genes: WP_071174814.1

38. 3-oxoacyl-[acyl-carrier-protein] synthase (n-C14:1), EC 2.3.1.41
   Cis-dodec-5-enoyl-[acyl-carrier protein] (n-C12:1) + H+ + Malonyl-[acyl-carrier protein] => 3-oxo-cis-myristol-7-eoyl-[acyl-carrier protein] + Acyl carrier protein + CO2  (cytosol)
   Genes: WP_071174817.1

39. 3-oxoacyl-[acyl-carrier-protein] reductase (n-C14:1), EC 1.1.1.100
   3-oxo-cis-myristol-7-eoyl-[acyl-carrier protein] + H+ + Nicotinamide adenine dinucleotide phosphate - reduced => (R)-3-hydroxy-cis-myristol-7-eoyl-[acyl-carrier protein] + Nicotinamide adenine dinucleotide phosphate  (cytosol)
   Genes: WP_071175267.1 or WP_071176889.1 or WP_083385590.1

40. 3-hydroxyacyl-[acyl-carrier-protein] dehydratase (n-C14:1), EC 4.2.1.61
   (R)-3-hydroxy-cis-myristol-7-eoyl-[acyl-carrier protein] => H2O + Trans-3-cis-7-myristoleoyl-[acyl-carrier protein]  (cytosol)
   Genes: WP_071174819.1

41. Enoyl-[acyl-carrier-protein] reductase (NADH) (n-C14:1), EC 1.3.1.9
   H+ + Nicotinamide adenine dinucleotide - reduced + Trans-3-cis-7-myristoleoyl-[acyl-carrier protein] => Nicotinamide adenine dinucleotide + Cis-tetradec-7-enoyl-[acyl-carrier protein] (n-C14:1)  (cytosol)
   Genes: WP_071174814.1

42. 3-oxoacyl-[acyl-carrier-protein] synthase (n-C16:1), EC 2.3.1.41
   H+ + Malonyl-[acyl-carrier protein] + Cis-tetradec-7-enoyl-[acyl-carrier protein] (n-C14:1) => 3-oxo-cis-palm-9-eoyl-[acyl-carrier protein] + Acyl carrier protein + CO2  (cytosol)
   Genes: WP_071174817.1

43. 3-oxoacyl-[acyl-carrier-protein] reductase (n-C16:1), EC 1.1.1.100
   3-oxo-cis-palm-9-eoyl-[acyl-carrier protein] + H+ + Nicotinamide adenine dinucleotide phosphate - reduced => (R)-3-hydroxy-cis-palm-9-eoyl-[acyl-carrier protein] + Nicotinamide adenine dinucleotide phosphate  (cytosol)
   Genes: WP_071175267.1 or WP_071176889.1 or WP_083385590.1

44. 3-hydroxyacyl-[acyl-carrier-protein] dehydratase (n-C16:1), EC 4.2.1.61
   (R)-3-hydroxy-cis-palm-9-eoyl-[acyl-carrier protein] => H2O + Trans-3-cis-9-palmitoleoyl-[acyl-carrier protein]  (cytosol)
   Genes: WP_071174819.1

45. Enoyl-[acyl-carrier-protein] reductase (NADH) (n-C16:1), EC 1.3.1.9
   H+ + Nicotinamide adenine dinucleotide - reduced + Trans-3-cis-9-palmitoleoyl-[acyl-carrier protein] => Cis-hexadec-9-enoyl-[acyl-carrier protein] (n-C16:1) + Nicotinamide adenine dinucleotide  (cytosol)
   Genes: WP_071174814.1

46. 3-oxoacyl-[acyl-carrier-protein] synthase (n-C18:1), EC 2.3.1.179
   H+ + Cis-hexadec-9-enoyl-[acyl-carrier protein] (n-C16:1) + Malonyl-[acyl-carrier protein] => 3-oxo-cis-vacc-11-enoyl-[acyl-carrier protein] + Acyl carrier protein + CO2  (cytosol)
   Genes: WP_071174817.1

47. 3-oxoacyl-[acyl-carrier-protein] reductase (n-C18:1), EC 1.1.1.100
   3-oxo-cis-vacc-11-enoyl-[acyl-carrier protein] + H+ + Nicotinamide adenine dinucleotide phosphate - reduced => (R)-3-hydroxy-cis-vacc-11-enoyl-[acyl-carrier protein] + Nicotinamide adenine dinucleotide phosphate  (cytosol)
   Genes: WP_071175267.1 or WP_071176889.1 or WP_083385590.1

48. 3-hydroxyacyl-[acyl-carrier-protein] dehydratase (n-C18:1), EC 4.2.1.61
   (R)-3-hydroxy-cis-vacc-11-enoyl-[acyl-carrier protein] => H2O + Trans-3-cis-11-vacceoyl-[acyl-carrier protein]  (cytosol)
   Genes: WP_071174819.1

49. Enoyl-[acyl-carrier-protein] reductase (NADH) (n-C18:1), EC 1.3.1.9
   H+ + Nicotinamide adenine dinucleotide - reduced + Trans-3-cis-11-vacceoyl-[acyl-carrier protein] => Nicotinamide adenine dinucleotide + Cis-octadec-11-enoyl-[acyl-carrier protein] (n-C18:1)  (cytosol)
   Genes: WP_071174814.1

50. D-alanine-D-alanine ligase (reversible), EC 6.3.2.4
   2 D-Alanine + ATP <=> ADP + D-Alanyl-D-alanine + H+ + Phosphate  (cytosol)
   Genes: WP_071177058.1 or WP_071177228.1

51. UDP-N-acetylmuramoyl-L-alanyl-D-glutamyl-meso-2,6-diaminopimeloyl-D-alanyl-D-alanine synthetase, EC 6.3.2.10
   D-Alanyl-D-alanine + ATP + UDP-N-acetylmuramoyl-L-alanyl-D-gamma-glutamyl-meso-2,6-diaminopimelate => ADP + H+ + Phosphate + UDP-N-acetylmuramoyl-L-alanyl-D-glutamyl-meso-2,6-diaminopimeloyl-D-alanyl-D-alanine  (cytosol)
   Genes: WP_071177229.1

52. Phospho-N-acetylmuramoyl-pentapeptide-transferase (meso-2,6-diaminopimelate), EC 2.7.8.13
   Undecaprenyl phosphate + UDP-N-acetylmuramoyl-L-alanyl-D-glutamyl-meso-2,6-diaminopimeloyl-D-alanyl-D-alanine => Undecaprenyl-diphospho-N-acetylmuramoyl-L-alanyl-D-glutamyl-meso-2,6-diaminopimeloyl-D-alanyl-D-alanine + UMP  (cytosol)
   Genes: WP_071176412.1

53. UDP-N-acetylglucosamine-N-acetylmuramyl-(pentapeptide)pyrophosphoryl-undecaprenol N-acetylglucosamine transferase, EC 2.4.1.227
   UDP-N-acetyl-D-glucosamine + Undecaprenyl-diphospho-N-acetylmuramoyl-L-alanyl-D-glutamyl-meso-2,6-diaminopimeloyl-D-alanyl-D-alanine => H+ + Undecaprenyl-diphospho-N-acetylmuramoyl-(N-acetylglucosamine)-L-ala-D-glu-meso-2,6-diaminopimeloyl-D-ala-D-ala + UDP  (cytosol)
   Genes: WP_071174885.1

54. Fatty-acid-CoA ligase (decanoate transport via vectoral Co-A coupling)
   ATP [cytosol] + Coenzyme A [cytosol] + Decanoate (n-C10:0) [periplasm] + H+ [periplasm] => AMP [cytosol] + Decanoyl-CoA (n-C10:0CoA) [cytosol] + H+ [cytosol] + Diphosphate [cytosol]
   Genes: WP_071176041.1

55. Fatty-acid-CoA ligase (dodecanoate transport via vectoral Co-A coupling)
   ATP [cytosol] + Coenzyme A [cytosol] + Dodecanoate (n-C12:0) [periplasm] + H+ [periplasm] => AMP [cytosol] + Dodecanoyl-CoA (n-C12:0CoA) [cytosol] + H+ [cytosol] + Diphosphate [cytosol]
   Genes: WP_071176041.1

56. Fatty-acid-CoA ligase (tetradecanoate transport via vectoral Co-A coupling)
   ATP [cytosol] + Coenzyme A [cytosol] + H+ [periplasm] + Tetradecanoate (n-C14:0) [periplasm] => AMP [cytosol] + H+ [cytosol] + Diphosphate [cytosol] + Tetradecanoyl-CoA (n-C14:0CoA) [cytosol]
   Genes: WP_071176041.1

57. Fatty-acid-CoA ligase (tetradecenoate transport via vectoral Co-A coupling)
   ATP [cytosol] + Coenzyme A [cytosol] + H+ [periplasm] + Tetradecenoate (n-C14:1) [periplasm] => AMP [cytosol] + H+ [cytosol] + Diphosphate [cytosol] + Tetradecenoyl-CoA (n-C14:1CoA) [cytosol]
   Genes: WP_071176041.1

58. Fatty-acid-CoA thioesterase (tetradecenoate)
   H2O + Tetradecenoyl-CoA (n-C14:1CoA) => Coenzyme A + H+ + Tetradecenoate (n-C14:1)  (cytosol)

59. Fatty-acid-CoA ligase (hexadecanoate transport via vectoral Co-A coupling)
   ATP [cytosol] + Coenzyme A [cytosol] + H+ [periplasm] + Hexadecanoate (n-C16:0) [periplasm] => AMP [cytosol] + H+ [cytosol] + Palmitoyl-CoA (n-C16:0CoA) [cytosol] + Diphosphate [cytosol]
   Genes: WP_071176041.1

60. Fatty-acid-CoA ligase (hexadecenoate transport via vectoral Co-A coupling)
   ATP [cytosol] + Coenzyme A [cytosol] + H+ [periplasm] + Hexadecenoate (n-C16:1) [periplasm] => AMP [cytosol] + H+ [cytosol] + Hexadecenoyl-CoA (n-C16:1CoA) [cytosol] + Diphosphate [cytosol]
   Genes: WP_071176041.1

61. Fatty-acid-CoA thioesterase (hexadecenoate)
   H2O + Hexadecenoyl-CoA (n-C16:1CoA) => Coenzyme A + H+ + Hexadecenoate (n-C16:1)  (cytosol)

62. Fatty-acid-CoA ligase (octadecanoate transport via vectoral Co-A coupling)
   ATP [cytosol] + Coenzyme A [cytosol] + H+ [periplasm] + Octadecanoate (n-C18:0) [periplasm] => AMP [cytosol] + H+ [cytosol] + Diphosphate [cytosol] + Stearoyl-CoA (n-C18:0CoA) [cytosol]
   Genes: WP_071176041.1

63. Fatty-acid-CoA ligase (octadecenoate transport via vectoral Co-A coupling)
   ATP [cytosol] + Coenzyme A [cytosol] + H+ [periplasm] + Octadecenoate (n-C18:1) [periplasm] => AMP [cytosol] + H+ [cytosol] + Octadecenoyl-CoA (n-C18:1CoA) [cytosol] + Diphosphate [cytosol]
   Genes: WP_071176041.1

64. Fatty-acid-CoA thioesterase (octadecenoate)
   H2O + Octadecenoyl-CoA (n-C18:1CoA) => Coenzyme A + H+ + Octadecenoate (n-C18:1)  (cytosol)

65. Fatty-acid-CoA ligase (hexanoate transport via vectoral Co-A coupling)
   ATP [cytosol] + Coenzyme A [cytosol] + H+ [periplasm] + Hexanoate (n-C6:0) [periplasm] => AMP [cytosol] + H+ [cytosol] + Hexanoyl-CoA (n-C6:0CoA) [cytosol] + Diphosphate [cytosol]
   Genes: WP_071176041.1

66. Fatty-acid-CoA ligase (octanoate transport via vectoral Co-A coupling)
   ATP [cytosol] + Coenzyme A [cytosol] + H+ [periplasm] + Octanoate (n-C8:0) [periplasm] => AMP [cytosol] + H+ [cytosol] + Octanoyl-CoA (n-C8:0CoA) [cytosol] + Diphosphate [cytosol]
   Genes: WP_071176041.1

67. Glucosamine-1-phosphate N-acetyltransferase, EC 2.3.1.157
   Acetyl-CoA + D-Glucosamine 1-phosphate => N-Acetyl-D-glucosamine 1-phosphate + Coenzyme A + H+  (cytosol)
   Genes: WP_071175852.1 or WP_071177408.1

68. UDP-N-acetylglucosamine diphosphorylase, EC 2.7.7.23
   N-Acetyl-D-glucosamine 1-phosphate + H+ + UTP => Diphosphate + UDP-N-acetyl-D-glucosamine  (cytosol)
   Genes: WP_071175037.1 or WP_071175852.1 or WP_071177408.1

69. UDP-N-acetylglucosamine 1-carboxyvinyltransferase, EC 2.5.1.7
   Phosphoenolpyruvate + UDP-N-acetyl-D-glucosamine => Phosphate + UDP-N-acetyl-3-O-(1-carboxyvinyl)-D-glucosamine  (cytosol)
   Genes: WP_071175350.1

70. UDP-N-acetylenolpyruvoylglucosamine reductase, EC 1.3.1.98
   H+ + Nicotinamide adenine dinucleotide phosphate - reduced + UDP-N-acetyl-3-O-(1-carboxyvinyl)-D-glucosamine => Nicotinamide adenine dinucleotide phosphate + UDP-N-acetylmuramate  (cytosol)
   Genes: WP_071174966.1

71. UDP-N-acetylmuramoyl-L-alanine synthetase, EC 6.3.2.8
   L-Alanine + ATP + UDP-N-acetylmuramate => ADP + H+ + Phosphate + UDP-N-acetylmuramoyl-L-alanine  (cytosol)
   Genes: WP_071177134.1

72. UDP-N-acetylmuramoyl-L-alanyl-D-glutamate synthetase, EC 6.3.2.9
   ATP + D-Glutamate + UDP-N-acetylmuramoyl-L-alanine => ADP + H+ + Phosphate + UDP-N-acetylmuramoyl-L-alanyl-D-glutamate  (cytosol)
   Genes: WP_071176411.1

73. UDP-N-acetylmuramoyl-L-alanyl-D-glutamyl-meso-2,6-diaminopimelate synthetase, EC 6.3.2.13
   Meso-2,6-Diaminoheptanedioate + ATP + UDP-N-acetylmuramoyl-L-alanyl-D-glutamate => ADP + H+ + Phosphate + UDP-N-acetylmuramoyl-L-alanyl-D-gamma-glutamyl-meso-2,6-diaminopimelate  (cytosol)
   Genes: WP_071176501.1

74. Alpha-D-glucose cytidylyltransferase, EC 2.7.7.33
   CTP + D-Glucose 1-phosphate + H+ <=> Diphosphate + CDP-glucose  (cytosol)
   Genes: WP_071176913.1

75. CDP glucose 4 6 dehydratase, EC 4.2.1.45
   CDP-glucose => H2O + CDP-4-dehydro-6-deoxy-D-glucose  (cytosol)

76. CDP 4 dehydro 6 deoxyglucose reductase
   H+ + Nicotinamide adenine dinucleotide - reduced + CDP-4-dehydro-6-deoxy-D-glucose => H2O + Nicotinamide adenine dinucleotide + CDP-4-dehydro-3-6-dideoxy-D-glucose  (cytosol)

77. CDP abequose synthase
   H+ + Nicotinamide adenine dinucleotide - reduced + CDP-4-dehydro-3-6-dideoxy-D-glucose => Nicotinamide adenine dinucleotide + CDP-abequose  (cytosol)

78. Glucose-1-phosphate thymidylyltransferase, EC 2.7.7.24
   DTTP + D-Glucose 1-phosphate + H+ => DTDPglucose + Diphosphate  (cytosol)
   Genes: WP_071175333.1 or WP_071176913.1

79. DTDPglucose 4,6-dehydratase, EC 4.2.1.46
   DTDPglucose => DTDP-4-dehydro-6-deoxy-D-glucose + H2O  (cytosol)
   Genes: WP_071175258.1 or WP_071175332.1 or WP_071177044.1 or WP_083386061.1

80. DTDP-4-dehydrorhamnose 3,5-epimerase, EC 5.1.3.13
   DTDP-4-dehydro-6-deoxy-D-glucose => DTDP-4-dehydro-6-deoxy-L-mannose  (cytosol)
   Genes: WP_071175335.1

81. DTDP-4-dehydrorhamnose reductase, EC 1.1.1.133
   DTDP-4-dehydro-6-deoxy-L-mannose + H+ + Nicotinamide adenine dinucleotide phosphate - reduced => DTDP-L-rhamnose + Nicotinamide adenine dinucleotide phosphate  (cytosol)
   Genes: WP_071177074.1

82. UTP-glucose-1-phosphate uridylyltransferase (irreversible), EC 2.7.7.9
   D-Glucose 1-phosphate + H+ + UTP => Diphosphate + UDPglucose  (cytosol)
   Genes: WP_071175251.1

83. UDPglucose 6-dehydrogenase, EC 1.1.1.22
   H2O + 2 Nicotinamide adenine dinucleotide + UDPglucose => 3 H+ + 2 Nicotinamide adenine dinucleotide - reduced + UDP-D-glucuronate  (cytosol)
   Genes: WP_071175809.1

84. Glutamine-fructose-6-phosphate transaminase, EC 2.6.1.16
   D-Fructose 6-phosphate + L-Glutamine => D-Glucosamine 6-phosphate + L-Glutamate  (cytosol)
   Genes: WP_071176212.1

85. Phosphoglucosamine mutase, EC 5.4.2.10
   D-Glucosamine 1-phosphate <=> D-Glucosamine 6-phosphate  (cytosol)
   Genes: WP_071177077.1

86. Glutamate racemase, EC 5.1.1.3
   D-Glutamate <=> L-Glutamate  (cytosol)
   Genes: WP_071177320.1

87. Murein D,D-carboxypeptidase (murein5px4p) (periplasm), EC 3.4.16.4
   H2O + Two disacharide linked murein units, pentapeptide crosslinked tetrapeptide (A2pm->D-ala) (middle of chain) => D-Alanine + Two disacharide linked murein units, tetrapeptide corsslinked tetrapeptide (A2pm->D-ala) (middle of chain)  (extracellular space)
   Genes: WP_071177558.1 or WP_083385817.1

88. Murein D,D-carboxypeptidase (murein5px4px4p) (periplasm), EC 3.4.16.4
   H2O + Three disacharide linked murein units (pentapeptide crosslinked tetrapeptide (A2pm->D-ala) tetrapeptide corsslinked tetrapeptide (A2pm->D-ala)) (middle of chain) => D-Alanine + Three disacharide linked murein units (tetrapeptide crosslinked tetrapeptide (A2pm->D-ala) & tetrapeptide corsslinked tetrapeptide (A2pm->D-ala)) (middle of chain)  (extracellular space)
   Genes: WP_071177558.1 or WP_083385817.1

89. Murein D,D-carboxypeptidase (murein5p5p) (periplasm), EC 3.4.16.4
   H2O + Two linked disacharide pentapeptide murein units (uncrosslinked, middle of chain) => D-Alanine + Two linked disacharide pentapeptide and tetrapeptide murein units (uncrosslinked, middle of chain)  (extracellular space)
   Genes: WP_071177558.1 or WP_083385817.1

90. Murein D,D-carboxypeptidase (murein5p4p) (periplasm), EC 3.4.16.4
   H2O + Two linked disacharide pentapeptide and tetrapeptide murein units (uncrosslinked, middle of chain) => D-Alanine + Two linked disacharide tetrapeptide murein units (uncrosslinked, middle of chain)  (extracellular space)
   Genes: WP_071177558.1 or WP_083385817.1

91. Murein D,D-carboxypeptidase (murein5p3p) (periplasm), EC 3.4.16.4
   H2O + Two linked disacharide pentapeptide and tripeptide murein units (uncrosslinked, middle of chain) => D-Alanine + Two linked disacharide tetrapeptide and tripeptide murein units (uncrosslinked, middle of chain)  (extracellular space)
   Genes: WP_071177558.1 or WP_083385817.1

92. O-antigen Acetyl-Transferase
   Acetyl-CoA + Undecaprenyl diphosphate galactose-rhamnose-mannose-abequose => Coenzyme A + Undecaprenyl diphosphate galactose-rhamnose-mannose-abequose-acetyl  (cytosol)

93. Undecaprenyl-diphosphatase
   H2O + Undecaprenyl diphosphate => H+ + Phosphate + Undecaprenyl phosphate  (cytosol)

94. GDP-mannose phyrophosphatase, EC 3.6.1.21
   GDP-D-mannose + H2O => GMP + 2 H+ + D-Mannose 1-phosphate  (cytosol)

95. Mannose-1-phosphate guanylyltransferase (GDP), EC 2.7.7.22
   GDP + H+ + D-Mannose 1-phosphate => GDP-D-mannose + Phosphate  (cytosol)
   Genes: WP_071175306.1